pyrimidine deoxyribonucleotides biosynthesis from CTP in an organism or community that the file does not name
Subsystem of CAG-269_sp904384245 (ParkinsonLab/Chicken_microbiome), a genome-scale metabolic model of an organism or community that the file does not name. It holds 3 reactions and 10 genes.

1. ATP phosphohydrolase (protein-secreting) (rxn00062_c0), EC 7.6.2.2, 3.6.3.44
   H2O + ATP -> Phosphate + H+ + ADP  (cytosol)
   Genes: (k141_219_2403_4121 or k141_266_2071_506 or k141_284_2537_1830 or k141_372_39753_40586 or k141_91_2725_4173) and k141_257_13955_15418 and k141_292_6713_9517 and (k141_311_5895_4159 or k141_311_3868_2417)

2. dCMP aminohydrolase (rxn01217_c0), EC 3.5.4.12
   H2O + H+ + dCMP -> NH3 + dUMP  (cytosol)
   Genes: k141_346_7067_7549

3. dCMP deaminase (CMP) (rxn10054_c0), EC 3.5.4.12
   H2O + H+ + CMP -> NH3 + UMP  (cytosol)
   Genes: k141_346_7067_7549

Genes: k141_219_2403_4121, k141_266_2071_506, k141_284_2537_1830, k141_372_39753_40586, k141_91_2725_4173, k141_257_13955_15418, k141_292_6713_9517, k141_311_5895_4159, k141_311_3868_2417, k141_346_7067_7549